# Arginine biosynthesis - Alteromonas sp. RW2A1
KEGG pathway altr00220
Organism: Alteromonas sp. RW2A1 (Prokaryotes > Bacteria > other Gammaproteobacteria > Alteromonas)
The steps and any description are KEGG's general ones. This genome's genes are matched to them by orthology.
Class: Metabolism > Amino acid metabolism

Arginine biosynthesis, ornithine => arginine (module M00844, complete in this genome)
1. Carbamoyl phosphate + L-Ornithine => L-Citrulline. Carbamoyl phosphate + L-Ornithine <=> Orthophosphate + L-Citrulline (R01398, EC 2.1.3.3). Catalysed by ornithine carbamoyltransferase: BM528_02270.
2. L-Citrulline + L-Aspartate => N-(L-Arginino)succinate. ATP + L-Citrulline + L-Aspartate <=> AMP + Diphosphate + N-(L-Arginino)succinate (R01954, EC 6.3.4.5). Catalysed by argininosuccinate synthase: BM528_02265.
3. N-(L-Arginino)succinate => L-Arginine + Fumarate. N-(L-Arginino)succinate <=> Fumarate + L-Arginine (R01086, EC 4.3.2.1). Catalysed by argininosuccinate lyase: BM528_02260.

Arginine biosynthesis, glutamate => acetylcitrulline => arginine (module M00845, partly present)
1. L-Glutamate => N-Acetyl-L-glutamate. Acetyl-CoA + L-Glutamate <=> CoA + N-Acetyl-L-glutamate (R00259, EC 2.3.1.1). Catalysed by amino-acid N-acetyltransferase: BM528_02255.
2. N-Acetyl-L-glutamate => N-Acetyl-L-glutamate 5-phosphate. ATP + N-Acetyl-L-glutamate <=> ADP + N-Acetyl-L-glutamate 5-phosphate (R02649, EC 2.7.2.8). Catalysed by acetylglutamate kinase: BM528_02275.
3. N-Acetyl-L-glutamate 5-phosphate => N-Acetyl-L-glutamate 5-semialdehyde. N-Acetyl-L-glutamate 5-semialdehyde + Orthophosphate + NADP+ <=> N-Acetyl-L-glutamate 5-phosphate + NADPH + H+ (R03443, EC 1.2.1.38). Catalysed by N-acetyl-gamma-glutamyl-phosphate reductase: BM528_02280.
4. N-Acetyl-L-glutamate 5-semialdehyde => N-Acetylornithine. N-Acetylornithine + 2-Oxoglutarate <=> N-Acetyl-L-glutamate 5-semialdehyde + L-Glutamate (R02283, EC 2.6.1.11). Catalysed by acetylornithine/N-succinyldiaminopimelate aminotransferase: BM528_02055.
5. N-Acetylornithine + Carbamoyl phosphate => N-Acetyl-L-citrulline. Reaction R07245. No gene is listed for this step.
6. N-Acetyl-L-citrulline => L-Citrulline. Reaction R09107. No gene is listed for this step.
7. L-Citrulline + L-Aspartate => N-(L-Arginino)succinate. Reaction R01954 (BM528_02265), as in step 2 of module M00844.
8. N-(L-Arginino)succinate => L-Arginine + Fumarate. Reaction R01086 (BM528_02260), as in step 3 of module M00844.

Ornithine-ammonia cycle (module M00978, partly present)
1. Ammonia => L-Glutamine. ATP + L-Glutamate + Ammonia <=> ADP + Orthophosphate + L-Glutamine (R00253, EC 6.3.1.2). Catalysed by glutamine synthetase: BM528_14620.
2. L-Glutamine => Carbamoyl phosphate. 2 ATP + L-Glutamine + HCO3- + H2O <=> 2 ADP + Orthophosphate + L-Glutamate + Carbamoyl phosphate (R00575, EC 6.3.5.5). Catalysed by carbamoyl-phosphate synthase large subunit: BM528_07400; carbamoyl-phosphate synthase small subunit: BM528_07405.
3. Carbamoyl phosphate => L-Citrulline. Reaction R01398 (BM528_02270), as in step 1 of module M00844.
4. L-Citrulline => N-(L-Arginino)succinate. Reaction R01954 (BM528_02265), as in step 2 of module M00844.
5. N-(L-Arginino)succinate => L-Arginine. Reaction R01086 (BM528_02260), as in step 3 of module M00844.
6. L-Arginine => CO2 + Ammonia. Reaction R13308. No gene is listed for this step.

Further reactions
* L-Glutamate <=> Ammonia. L-Glutamate + NAD+ + H2O <=> 2-Oxoglutarate + Ammonia + NADH + H+ (R00243, EC 1.4.1.2). Catalysed by glutamate dehydrogenase: BM528_04725.
* L-Glutamate <=> Ammonia. L-Glutamate + NADP+ + H2O <=> 2-Oxoglutarate + Ammonia + NADPH + H+ (R00248, EC 1.4.1.4). Catalysed by glutamate dehydrogenase (NADP+): BM528_05035.
* L-Glutamine => Ammonia. L-Glutamine + H2O <=> L-Glutamate + Ammonia (R00256, EC 3.5.1.2, 6.3.5.5). Catalysed by glutaminase: BM528_12865; carbamoyl-phosphate synthase large subunit: BM528_07400; carbamoyl-phosphate synthase small subunit: BM528_07405.
* 2-Oxoglutarate => L-Glutamate. L-Alanine + 2-Oxoglutarate <=> Pyruvate + L-Glutamate (R00258, EC 2.6.1.2). Catalysed by alanine-synthesizing transaminase: BM528_05820.
* 2-Oxoglutarate => L-Glutamate. L-Aspartate + 2-Oxoglutarate <=> Oxaloacetate + L-Glutamate (R00355, EC 2.6.1.1). Catalysed by aspartate aminotransferase: BM528_05630.

Modules complete in this genome
* Arginine biosynthesis, ornithine => arginine (M00844)
